Reactions with no subsystem in Branchiibius sp. NY16-3462-2 (part 2 of 2)
Subsystem of 1807500.0 (lanl/friendlyNets), a genome-scale metabolic model of Branchiibius sp. NY16-3462-2. It holds 251 reactions and 215 genes.

- 1,6-anhydrous-N-Acetylmuramyl-tripeptide + H2O <=> L-alanine-D-glutamate-meso-2,6-diaminoheptanedioate + 1,6-anhydrous-N-Acetylmuramate in the cytosol. anhydrous-N-Acetylmuramyl-tripeptide amidase, encoded by KYH45833.1 or KYH43113.1.
- 1,6-anhydrous-N-Acetylmuramate + H2O + ATP => MurNAc 6-phosphate + ADP in the cytosol. 1,6-anhydrous-N-Acetylmuramate kinase, encoded by KYH45263.1.
- L-Lactate + Ubiquinone-8 => Pyruvate + Ubiquinol-8 in the cytosol. lactate oxidation (EC 1.1.2.3), encoded by KYH44431.1 or KYH44148.1.
- 8-methyl-trans-dec-2-enoyl-ACP + NADH + H+ => 8-methyl-decanoyl-ACP + NAD in the cytosol. 8-methyl-trans-dec-2-enoyl-ACP:NAD+ oxidoreductase (A-specific) (EC 1.3.1.0), encoded by KYH44414.1.
- 14-methyl-trans-pentadec-2-enoyl-ACP + NADH + H+ => 14-methyl-pentadecanoyl-ACP + NAD in the cytosol. 14-methyl-trans-pentadec-2-enoyl-ACP:NAD+ oxidoreductase (A-specific) (EC 1.3.1.0), encoded by KYH44414.1.
- 4-methyl-3-oxo-pentanoyl-ACP + NADPH + H+ <=> 4-methyl-3-hydroxy-pentanoyl-ACP + NADP in the cytosol. 4-methyl-3-oxo-pentanoyl-ACP:NADP+ oxidoreductase (EC 1.1.1.0), encoded by KYH44115.1.
- 13-methyl-trans-tetra-dec-2-enoyl-ACP + NADH + H+ => 13-methyl-tetra-decanoyl-ACP + NAD in the cytosol. 13-methyl-trans-tetra-dec-2-enoyl-ACP:NAD+ oxidoreductase (A-specific) (EC 1.3.1.0), encoded by KYH44414.1.
- 10-methyl-3-oxo-undecanoyl-ACP + NADPH + H+ <=> 10-methyl-3-hydroxy-undecanoyl-ACP + NADP in the cytosol. 10-methyl-3-oxo-undecanoyl-ACP:NADP+ oxidoreductase (EC 1.1.1.0), encoded by KYH44115.1.
- 5-methyl-3-oxo-hexanoyl-ACP + NADPH + H+ <=> 5-methyl-3-hydroxy-hexanoyl-ACP + NADP in the cytosol. 5-methyl-3-oxo-hexanoyl-ACP:NADP+ oxidoreductase (EC 1.1.1.0), encoded by KYH44115.1.
- Undecaprenyl-diphospho-N-acetylmuramoyl-(N-acetylglucosamine)-L-alanyl-D-glutamyl-L-lysyl-D-alanyl-D-alanine + ATP + NH3 => Undecaprenyl-diphospho-N-acetylmuramoyl-(N-acetylglucosamine)-L-alanyl-D-glutaminyl-L-lysyl-D-alanyl-D-alanine + ADP + Phosphate + H+ in the cytosol. Undecaprenyl-diphospho-N-acetylmuramoyl-(N-acetylglucosamine)- (EC 6.3.1.2), encoded by KYH43993.1 or KYH43643.1.
- Inositol 1-phosphate <=> D-glucose-6-phosphate in the cytosol. myo-Inositol-1-phosphate synthase, encoded by KYH44190.1.
- D-glucose-6-phosphate <=> D-fructose-6-phosphate in the cytosol. D-glucose-6-phosphate aldose-ketose-isomerase (EC 5.3.1.9), encoded by KYH44223.1.
- D-mannose-6-phosphate <=> D-fructose-6-phosphate in the cytosol. D-mannose-6-phosphate aldose-ketose-isomerase (EC 5.3.1.8), encoded by KYH45743.1.
- 10-methyl-trans-undec-2-enoyl-ACP + NADH + H+ => 10-methyl-undecanoyl-ACP + NAD in the cytosol. 10-methyl-trans-undec-2-enoyl-ACP:NAD+ oxidoreductase (A-specific) (EC 1.3.1.0), encoded by KYH44414.1.
- 6-methyl-trans-hept-2-enoyl-ACP + NADH + H+ => 6-methyl-heptanoyl-ACP + NAD in the cytosol. 6-methyl-trans-hept-2-enoyl-ACP:NAD+ oxidoreductase (A-specific) (EC 1.3.1.0), encoded by KYH44414.1.
- dATP + H+ + GMP <=> dADP + GDP in the cytosol. guanylate kinase (GMP:dATP), encoded by KYH44304.1.
- => RNA transcription in the cytosol. RNA transcription, encoded by (KYH46122.1 or KYH46123.1) and KYH44172.1 and KYH43300.1 and KYH46066.1 and (KYH46122.1 or KYH46123.1) and KYH42874.1.
- two linked disacharide pentapeptide and tetrapeptide murein units (uncrosslinked, middle of chain) + H2O <=> D-Alanine + two linked disacharide tetrapeptide murein units (uncrosslinked, middle of chain) in the cytosol. murein D,D-carboxypeptidase (murein5p4p) (periplasm) (EC 3.4.16.4), encoded by KYH43455.1 or KYH46278.1.
- UDP-N-acetylmuramoyl-L-alanyl-D-gamma-glutamyl-meso-2,6-diaminopimelate-D-alanine + H2O <=> UDP-N-acetylmuramoyl-L-alanyl-D-gamma-glutamyl-meso-2-6-diaminopimelate + D-Alanine in the cytosol. UDP-N-acetylmuramoyl-L-alanyl-D-gamma-glutamyl-meso-2,6-diaminopimelate-D-alanine L,D-carboxypeptidase, encoded by KYH43195.1.
- two disacharide linked murein units, pentapeptide crosslinked tetrapeptide (A2pm->D-ala) (middle of chain) + H2O <=> D-Alanine + two disacharide linked murein units, tetrapeptide corsslinked tetrapeptide (A2pm->D-ala) (middle of chain) in the cytosol. murein D,D-carboxypeptidase (murein5px4p) (periplasm) (EC 3.4.16.4), encoded by KYH43455.1 or KYH46278.1.
- 45 ATP + 45 D-Alanine + Prenol-45n teichoic acid => Prenol-45n teichoic acid-alanine substituted + 45 PPi + 45 AMP + 90 H+ in the cytosol. D-alanine-poly(phosphoribitol) ligase (EC 6.1.1.13), no gene assigned.
- 24 ATP + 24 D-Alanine + Stearoyllipoteichoic acid (n=24), linked, unsubstituted => 24 PPi + 24 AMP + 48 H+ + Stearoyllipoteichoic acid (n=24), linked, D-alanine substituted in the cytosol. stearoyl-lipoteichoic acid synthesis (n=24), unlinked, D-alanine substituted, no gene assigned.
- two disacharide linked murein units, tetrapeptide corsslinked tetrapeptide (A2pm->D-ala) (middle of chain) + H2O <=> two linked disacharide tetrapeptide murein units (uncrosslinked, middle of chain) in the cytosol. murein D,D-endopeptidase (murein4px4p) (periplasm), encoded by KYH43455.1 or KYH46278.1.
- 4 Cytochrome c2+ + O2 + 4 H+ => 4 Cytochrome c3+ + 2 H2O in the cytosol. Ferrocytochrome-c:oxygen oxidoreductase (EC 1.7.2.1, 1.9.3.1), encoded by KYH44025.1 or KYH44024.1 or KYH44145.1 or KYH44146.1.
- 1,2-didodecanoyl-sn-glycerol 3-phosphate + CTP => CDP-1,2-didodecanoylglycerol + PPi + H+ in the cytosol. CDP-diacylglycerol synthetase (n-C12:0) (EC 2.7.7.41), encoded by KYH43202.1.
- 7-methyl-3-oxo-octanoyl-ACP + NADPH + H+ <=> 7-methyl-3-hydroxy-octanoyl-ACP + NADP in the cytosol. 7-methyl-3-oxo-octanoyl-ACP:NADP+ oxidoreductase (EC 1.1.1.0), encoded by KYH44115.1.
- Ala-Leu + H2O => L-Alanine + L-Leucine in the cytosol. aminopeptidase (EC 3.4.13.18), encoded by KYH44006.1 or KYH46181.1 or KYH45550.1 or KYH46383.1 or KYH44639.1 or KYH43297.1 or KYH46374.1.
- Myristoyllipoteichoic acid (n=24), linked, unsubstituted + 24 UDP-glucose <=> Myristoyllipoteichoic acid (n=24), linked, glucose substituted + 24 UDP in the cytosol. myristoyl-lipoteichoic acid synthesis (n=24), linked, glucose substituted (EC 2.4.1.52), encoded by KYH44978.1.
- fa12 + ATP + CoA => fa12coa + PPi + AMP in the cytosol. FACOAL170(anteiso) (EC 6.2.1.3), encoded by KYH42978.1 or KYH45007.1 or KYH45527.1 or KYH45223.1 or KYH43562.1 or KYH45184.1 or KYH43181.1 or KYH45714.1 or KYH45639.1 or KYH44155.1 or KYH43821.1 or KYH44875.1 or KYH43384.1.
- => Protein biosynthesis in the cytosol. Protein biosynthesis, encoded by KYH46126.1 or KYH45695.1 or KYH46276.1 or KYH46129.1 or (KYH44705.1 and KYH45672.1 and KYH45341.1 and KYH44195.1 and KYH44896.1 and KYH46127.1 and KYH46093.1 and KYH43813.1 and KYH46078.1 and KYH46080.1 and KYH43211.1 and KYH46083.1 and KYH43626.1 and KYH44729.1 and KYH46069.1 and KYH46050.1 and KYH44281.1 and KYH46089.1 and KYH43301.1 and KYH43627.1 and KYH46092.1 and KYH46097.1 and KYH45779.1 and KYH46051.1 and KYH46096.1 and KYH45500.1 and KYH43614.1 and KYH45048.1 and KYH46086.1 and KYH45778.1 and KYH44196.1 and (KYH43051.1 or KYH44560.1) and KYH46094.1 and KYH45780.1 and KYH46084.1 and KYH45497.1 and KYH46077.1 and KYH43261.1 and KYH46095.1 and KYH43910.1 and KYH46136.1 and KYH44288.1 and KYH46090.1 and KYH44309.1 and KYH43909.1 and KYH46087.1 and KYH43268.1 and KYH46378.1 and KYH46081.1 and KYH45341.1 and KYH46082.1 and KYH44193.1 and KYH46070.1 and KYH46117.1 and KYH43623.1 and KYH45486.1 and KYH46079.1 and KYH46065.1 and KYH46067.1 and KYH43329.1 and KYH45832.1 and KYH43305.1 and KYH46118.1 and KYH43624.1 and KYH46068.1 and KYH46091.1 and KYH45085.1 and KYH46088.1 and KYH43814.1 and KYH46085.1).
- Tetradecenoyl-CoA + H2O => CoA + 2 H+ + tetradecenoate in the cytosol. fatty-acid-CoA thioesterase (tetradecenoate), encoded by KYH45517.1.
- 14-methyl-3-oxo-pentadecanoyl-ACP + NADPH + H+ <=> 14-methyl-3-hydroxy-pentadecanoyl-ACP + NADP in the cytosol. 14-methyl-3-oxo-pentadecanoyl-ACP:NADP+ oxidoreductase (EC 1.1.1.0), encoded by KYH44115.1.
- ATP + Phosphate <=> ADP + PPi in the cytosol. polyphosphate kinase (EC 2.7.4.1), encoded by KYH42923.1.
- GDP-L-rhamnose + NADP <=> GDP-4-oxo-L-rhamnose + NADPH + H+ in the cytosol. dTDP-6-deoxy-L-mannose:NADP+ 4-oxidoreductase (EC 1.1.1.133), encoded by KYH44152.1 or KYH45859.1.
- 6-methyl-3-oxo-octanoyl-ACP + NADPH + H+ <=> 6-methyl-3-hydroxy-octanoyl-ACP + NADP in the cytosol. 6-methyl-3-oxo-octanoyl-ACP:NADP+ oxidoreductase (EC 1.1.1.0), encoded by KYH44115.1.
- 1,2-dihexadec-9-enoyl-sn-glycerol 3-phosphate + CTP => CDP-1,2-dihexadec-9-enoylglycerol + PPi + H+ in the cytosol. CDP-diacylglycerol synthetase (n-C16:1) (EC 2.7.7.41), encoded by KYH43202.1.
- 1,2-dianteisopentadecanoyl-sn-glycerol 3-phosphate + CTP => CDP-1,2-dianteisopentadecanoylglycerol + PPi + H+ in the cytosol. anteisopentadecanoyl-phosphatidate cytidylyltransferase (EC 2.7.7.41), encoded by KYH43202.1.
- 12-methyl-3-oxo-tetra-decanoyl-ACP + NADPH + H+ <=> 12-methyl-3-hydroxy-tetra-decanoyl-ACP + NADP in the cytosol. 12-methyl-3-oxo-tetra-decanoyl-ACP:NADP+ oxidoreductase (EC 1.1.1.0), encoded by KYH44115.1.
- 2-Acyl-sn-glycero-3-phosphoglycerol tetradec-7-enoyl + H2O => H+ + Glycerophosphoglycerol + tetradecenoate in the cytosol. Lysophospholipase L2 (2-acylglycerophosphoglycerol, n-C14:1) (EC 3.1.1.5), encoded by KYH45229.1.
- 14-methyl-3-oxo-hexa-decanoyl-ACP + NADPH + H+ <=> 14-methyl-3-hydroxy-hexa-decanoyl-ACP + NADP in the cytosol. 14-methyl-3-oxo-hexa-decanoyl-ACP:NADP+ oxidoreductase (EC 1.1.1.0), encoded by KYH44115.1.
- butanesulfonate + O2 + FMNH2 => Butanal + H2O + FMN + H+ + Sulfite in the cytosol. FMNH2-dependent monooxygenase (butanesulfonate) (EC 1.14.14.5), encoded by KYH45699.1.
- 1-Deoxy-D-xylulose + ATP => ADP + H+ + 1-deoxy-D-xylulose5-phosphate in the cytosol. 1-Deoxy-D-xylulose kinase (EC 2.7.1.-), encoded by KYH45161.1.
- H2O + 1,3-Bisphospho-D-glycerate => Phosphate + H+ + 3-Phosphoglycerate in the cytosol. 3-Phospho-D-glyceroyl phosphate phosphohydrolase (EC 3.6.1.7), encoded by KYH44208.1.
- 11-methyl-3-oxo-dodecanoyl-ACP + NADPH + H+ <=> 11-methyl-3-hydroxy-dodecanoyl-ACP + NADP in the cytosol. 11-methyl-3-oxo-dodecanoyl-ACP:NADP+ oxidoreductase (EC 1.1.1.0), encoded by KYH44115.1.
- 15-methyl-3-oxo-hexa-decanoyl-ACP + NADPH + H+ <=> 15-methyl-3-hydroxy-hexa-decanoyl-ACP + NADP in the cytosol. 15-methyl-3-oxo-hexa-decanoyl-ACP:NADP+ oxidoreductase (EC 1.1.1.0), encoded by KYH44115.1.
- D-Fructose + ATP => ADP + H+ + D-fructose-6-phosphate in the cytosol. ATP:D-fructose 6-phosphotransferase (EC 2.7.1.1, 2.7.1.4), encoded by KYH46037.1.
- Myristoyl-CoA + H2O => CoA + H+ + Myristic acid in the cytosol. myristoyl-CoA hydrolase (EC 3.1.2.2), encoded by KYH45517.1.
- Octadecenoyl-ACP + H+ + 1-octadec-11-enoyl-sn-glycerol 3-phosphate => 1,2-dioctadec-11-enoyl-sn-glycerol 3-phosphate + ACP in the cytosol. 1-octadec-7-enoyl-sn-glycerol 3-phosphate O-acyltransferase (n-C18:1) (EC 2.3.1.51), encoded by KYH44433.1 or KYH43572.1.
- CTP + 1,2-dioctadec-11-enoyl-sn-glycerol 3-phosphate => CDP-1,2-dioctadec-11-enoylglycerol + PPi + H+ in the cytosol. CDP-diacylglycerol synthetase (n-C18:1) (EC 2.7.7.41), encoded by KYH43202.1.
- 11-methyl-trans-dodec-2-enoyl-ACP + NADH + H+ => 11-methyl-dodecanoyl-ACP + NAD in the cytosol. 11-methyl-trans-dodec-2-enoyl-ACP:NAD+ oxidoreductase (A-specific) (EC 1.3.1.0), encoded by KYH44414.1.
- 1,2-dianteisoheptadecanoyl-sn-glycerol 3-phosphate + CTP => CDP-1,2-dianteisoheptadecanoylglycerol + PPi + H+ in the cytosol. anteisoheptadecanoyl-phosphatidate cytidylyltransferase (EC 2.7.7.41), encoded by KYH43202.1.
- hexadecanoyl-acp + Malonyl-acyl-carrierprotein- => CO2 + ACP + 3-Oxooctodecanoyl-ACP in the cytosol. 3-Oxooctodecanoyl-ACP:malonyl-[acyl-carrier-protein] C-acyltransferase (decarboxylating) (EC 2.3.1.0), encoded by KYH43699.1.
- 3-Oxooctodecanoyl-ACP + NADPH + H+ <=> 3-Hydroxyoctodecanoyl-ACP + NADP in the cytosol. 3-Hydroxyoctodecanoyl-ACP:NADP+ oxidoreductase (EC 1.1.1.0), encoded by KYH44115.1 or KYH44413.1.
- L-Lactate + Menaquinone 8 => Pyruvate + Menaquinol 8 in the cytosol. L-Lactate dehydrogenase (menaquinone) (EC 1.1.2.3), encoded by KYH44431.1 or KYH44148.1.
- O2 + Taurine + FMNH2 => H2O + FMN + H+ + Sulfite + Aminoacetaldehyde in the cytosol. FMN-dependent monooxygenase (taurine) (EC 1.14.14.5), encoded by KYH45699.1.
- Aminoacetaldehyde + H2O + NAD => NADH + Glycine + 2 H+ in the cytosol. aldehyde dehydrogenase (aminoacetaldehyde, NAD), encoded by KYH45209.1 or KYH45362.1 or KYH44853.1 or KYH44336.1 or KYH45217.1.
- 9-methyl-3-oxo-decanoyl-ACP + NADPH + H+ <=> 9-methyl-3-hydroxy-decanoyl-ACP + NADP in the cytosol. 9-methyl-3-oxo-decanoyl-ACP:NADP+ oxidoreductase (EC 1.1.1.0), encoded by KYH44115.1.
- 2-Acyl-sn-glycero-3-phosphoethanolamine tetradec-7-enoyl + H2O => H+ + Glycerophosphoethanolamine + tetradecenoate in the cytosol. Lysophospholipase L2 (2-acylglycerophosphoethanolamine, n-C14:1) (EC 3.1.1.5), encoded by KYH45229.1.
- 10-methyl-trans-dodec-2-enoyl-ACP + NADH + H+ => 10-methyl-dodecanoyl-ACP + NAD in the cytosol. 10-methyl-trans-dodec-2-enoyl-ACP:NAD+ oxidoreductase (A-specific) (EC 1.3.1.0), encoded by KYH44414.1.
- fa1 + ATP + CoA => fa1coa + PPi + AMP in the cytosol. FACOAL140(ISO) (EC 6.2.1.3), encoded by KYH42978.1 or KYH45007.1 or KYH45527.1 or KYH45223.1 or KYH43562.1 or KYH45184.1 or KYH43181.1 or KYH45714.1 or KYH45639.1 or KYH44155.1 or KYH43821.1 or KYH44875.1 or KYH43384.1.
- Isotetradecanoyllipoteichoic acid (n=24), linked, unsubstituted + 24 UDP-glucose <=> Isotetradecanoyllipoteichoic acid (n=24), linked, glucose substituted + 24 UDP in the cytosol. isotetradecanoyl-lipoteichoic acid synthesis (n=24), linked, glucose substituted (EC 2.4.1.52), encoded by KYH44978.1.
- 1,2-dihexadecanoyl-sn-glycerol 3-phosphate + CTP => CDP-1,2-dihexadecanoylglycerol + PPi + H+ in the cytosol. CDP-diacylglycerol synthetase (n-C16:0) (EC 2.7.7.41), encoded by KYH43202.1.
- O2 + FMNH2 + ethanesulfonate => H2O + FMN + H+ + Acetaldehyde + Sulfite in the cytosol. FMNH2-dependent monooxygenase (ethanesulfonate), encoded by KYH45699.1.
- 9-methyl-trans-dec-2-enoyl-ACP + NADH + H+ => 9-methyl-decanoyl-ACP + NAD in the cytosol. 9-methyl-trans-dec-2-enoyl-ACP:NAD+ oxidoreductase (A-specific) (EC 1.3.1.0), encoded by KYH44414.1.
- Isopentenyldiphosphate + pendp => PPi + H+ + all-trans-Hexaprenyl diphosphate in the cytosol. PPTT (EC 2.5.1.-, 2.5.1.33), encoded by KYH46166.1.
- all-trans-Hexaprenyl diphosphate + Isopentenyldiphosphate => all-trans-Heptaprenyl diphosphate + PPi + H+ in the cytosol. trans-hexaprenyltranstransferase (EC 2.5.1.-, 2.5.1.30), encoded by KYH46166.1.
- Isopentenyldiphosphate + all-trans-Heptaprenyl diphosphate => PPi + H+ + Farnesylfarnesylgeraniol in the cytosol. rxn12008 (EC 2.5.1.-), no gene assigned.
- Isopentenyldiphosphate + Farnesylfarnesylgeraniol => Solanesyl diphosphate + PPi + H+ in the cytosol. (E)-octaprenyl-diphosphate:isopentenyl-diphosphate octaprenyltranstransferase (EC 2.5.1.-, 2.5.1.84, 2.5.1.85), encoded by KYH46166.1.
- 4-methyl-trans-pent-2-enoyl-ACP + NADH + H+ => 4-methyl-pentanoyl-ACP + NAD in the cytosol. 4-methyl-trans-pent-2-enoyl-ACP:NAD+ oxidoreductase (A-specific) (EC 1.3.1.0), encoded by KYH44414.1.
- 12-methyl-trans-tridec-2-enoyl-ACP + NADH + H+ => 12-methyl-tridecanoyl-ACP + NAD in the cytosol. 12-methyl-trans-tridec-2-enoyl-ACP:NAD+ oxidoreductase (A-specific) (EC 1.3.1.0), encoded by KYH44414.1.
- H2O + Glycerone-phosphate => Phosphate + Glycerone in the cytosol. Glycerone phosphate phosphohydrolase (alkaline optimum) (EC 3.1.3.1, 3.1.3.2), encoded by KYH43272.1.
- 4a-Hydroxytetrahydrobiopterin <=> Dihydrobiopterin + H2O in the cytosol. 4a-hydroxytetrahydrobiopterin hydro-lyase (EC 4.2.1.96), encoded by KYH44224.1.
- fa11 + ATP + CoA => fa11coa + PPi + AMP in the cytosol. FACOAL170(ISO) (EC 6.2.1.3), encoded by KYH42978.1 or KYH45007.1 or KYH45527.1 or KYH45223.1 or KYH43562.1 or KYH45184.1 or KYH43181.1 or KYH45714.1 or KYH45639.1 or KYH44155.1 or KYH43821.1 or KYH44875.1 or KYH43384.1.
- H2O + H+ + L-2-Lysophosphatidylethanolamine => Glycerophosphoethanolamine + ocdca in the cytosol. Lysophospholipase L1 (2-acylglycerophosphoethanolamine, n-C18:0) (periplasm) (EC 3.1.1.5), encoded by KYH45229.1.
- Isohexadecanoyllipoteichoic acid (n=24), linked, unsubstituted + 24 UDP-glucose <=> Isohexadecanoyllipoteichoic acid (n=24), linked, glucose substituted + 24 UDP in the cytosol. isohexadecanoyl-lipoteichoic acid synthesis (n=24), linked, glucose substituted (EC 2.4.1.52), encoded by KYH44978.1.
- 14-methyl-trans-hexa-dec-2-enoyl-ACP + NADH + H+ => 14-methyl-hexa-decanoyl-ACP + NAD in the cytosol. 14-methyl-trans-hexa-dec-2-enoyl-ACP:NAD+ oxidoreductase (A-specific) (EC 1.3.1.0), encoded by KYH44414.1.
- fa3 + ATP + CoA => fa3coa + PPi + AMP in the cytosol. FACOAL150(ISO) (EC 6.2.1.3), encoded by KYH42978.1 or KYH45007.1 or KYH45527.1 or KYH45223.1 or KYH43562.1 or KYH45184.1 or KYH43181.1 or KYH45714.1 or KYH45639.1 or KYH44155.1 or KYH43821.1 or KYH44875.1 or KYH43384.1.
- 1,2-diisopentadecanoyl-sn-glycerol 3-phosphate + CTP => CDP-1,2-diisopentadecanoylglycerol + PPi + H+ in the cytosol. isopentadecanoyl-phosphatidate cytidylyltransferase (EC 2.7.7.41), encoded by KYH43202.1.
- 3-Hydroxyisobutyrate + NAD <=> NADH + H+ + 3-Oxo-2-methylpropanoate in the cytosol. 3-Hydroxy-2-methylpropanoate:NAD+ oxidoreductase (EC 1.1.1.31), encoded by KYH44666.1 or KYH45122.1 or KYH44097.1 or KYH45809.1 or KYH44836.1 or KYH44862.1.
- NAD + Dihydrolipoamide <=> NADH + H+ + Lipoamide in the cytosol. Dihydrolipoamide:NAD+ oxidoreductase (EC 1.8.1.4), encoded by KYH43633.1.
- 2-tetradec-7-enoyl-sn-glycerol 3-phosphate + H2O => 2 H+ + Glycerol-3-phosphate + tetradecenoate in the cytosol. Lysophospholipase L2 (2-acylglycerophosphotidate, n-C14:1) (EC 3.1.1.5), encoded by KYH45229.1.
- three disacharide linked murein units (tetrapeptide crosslinked tetrapeptide (A2pm->D-ala) & tetrapeptide corsslinked tetrapeptide (A2pm->D-ala)) (middle of chain) + H2O <=> three disacharide linked murein units (tetrapeptide crosslinked tetrapeptide (A2pm->D-ala), one uncrosslinked tetrapaptide) (middle of chain) in the cytosol. murein D,D-endopeptidase (murein4px4px4p) (periplasm), encoded by KYH43455.1 or KYH46278.1.
- O2 + FMNH2 + Isethionate => Glycolaldehyde + H2O + FMN + H+ + Sulfite in the cytosol. FMNH2-dependent monooxygenase (EC 1.14.14.5), encoded by KYH45699.1.
- NAD + Glycolaldehyde => NADH + Glycolate in the cytosol. GLYCOLALD-DEHYDROG-RXN, no gene assigned.
- Glycolate + Menaquinone 8 => Glyoxalate + Menaquinol 8 in the cytosol. Glycolate oxidase, encoded by KYH45655.1.
- Glycolate + 2-Demethylmenaquinone 8 => Glyoxalate + 2-Demethylmenaquinol 8 in the cytosol. Glycolate oxidase, encoded by KYH45655.1.
- Fumarate + 2-Demethylmenaquinol 8 => Succinate + 2-Demethylmenaquinone 8 in the cytosol. fumarate reductase (EC 1.3.99.1), no gene assigned.
- 2-Demethylmenaquinone 8 + NADH + H+ => NAD + 2-Demethylmenaquinol 8 in the cytosol. quinone reductase (EC 1.6.5.2, 1.6.5.3), encoded by KYH43715.1 or KYH46296.1.
- 4-methyl-trans-hex-2-enoyl-ACP + NADH + H+ => 4-methyl-hexanoyl-ACP + NAD in the cytosol. 4-methyl-trans-hex-2-enoyl-ACP:NAD+ oxidoreductase (A-specific) (EC 1.3.1.0), encoded by KYH44414.1.
- 6-methyl-3-oxo-heptanoyl-ACP + NADPH + H+ <=> 6-methyl-3-hydroxy-heptanoyl-ACP + NADP in the cytosol. 6-methyl-3-oxo-heptanoyl-ACP:NADP+ oxidoreductase (EC 1.1.1.0), encoded by KYH44115.1.
- 8-methyl-trans-non-2-enoyl-ACP + NADH + H+ => 8-methyl-nonanoyl-ACP + NAD in the cytosol. 8-methyl-trans-non-2-enoyl-ACP:NAD+ oxidoreductase (A-specific) (EC 1.3.1.0), encoded by KYH44414.1.
- ATP + NH3 + Undecaprenyl-diphospho-N-acetylmuramoyl--N-acetylglucosamine-L-ala-D-glu-meso-2-6-diaminopimeloyl-D-ala-D-ala => Undecaprenyl-diphospho-N-acetylmuramoyl-(N-acetylglucosamine)-L-alanyl-D-glutaminyl-meso-2,6-diaminopimeloyl-D-alanyl-D-alanine + ADP + Phosphate + H+ in the cytosol. Undecaprenyl-diphospho-N-acetylmuramoyl-(N-acetylglucosamine)- (EC 6.3.1.2), encoded by KYH43993.1 or KYH43643.1.
- Glycogen + Phosphate <=> glycogen(n-1) + Glucose-1-phosphate in the cytosol. 1,4-alpha-glucan-branching enzyme, encoded by KYH46327.1.
- Maltopentaose + Phosphate <=> Glucose-1-phosphate + Maltotetraose in the cytosol. Maltodextrin phosphorylase (maltopentaose), encoded by KYH46327.1.
- Phosphate + Maltohexaose <=> Glucose-1-phosphate + Maltopentaose in the cytosol. Maltodextrin phosphorylase (maltohexaose), encoded by KYH46327.1.
- 8-methyl-3-oxo-decanoyl-ACP + NADPH + H+ <=> 8-methyl-3-hydroxy-decanoyl-ACP + NADP in the cytosol. 8-methyl-3-oxo-decanoyl-ACP:NADP+ oxidoreductase (EC 1.1.1.0), encoded by KYH44115.1.
- Acetamide + H2O => NH3 + Acetate in the cytosol. Acetamide amidohydrolase (EC 3.5.1.4), encoded by KYH45934.1.
- 4-methyl-3-oxo-hexanoyl-ACP + NADPH + H+ <=> 4-methyl-3-hydroxy-hexanoyl-ACP + NADP in the cytosol. 4-methyl-3-oxo-hexanoyl-ACP:NADP+ oxidoreductase (EC 1.1.1.0), encoded by KYH44115.1.
- trans-octadec-2-enoyl-[acyl-carrier protein] + NADH + H+ <=> Octadecanoyl-ACP + NAD in the cytosol. enoyl-[acyl-carrier-protein] reductase (NADH) (n-C18:0) (EC 1.3.1.9), encoded by KYH44414.1.
- 1,2-diisoheptadecanoyl-sn-glycerol 3-phosphate + CTP => CDP-1,2-diisoheptadecanoylglycerol + PPi + H+ in the cytosol. isoheptadecanoyl-phosphatidate cytidylyltransferase (EC 2.7.7.41), encoded by KYH43202.1.
- 10-methyl-3-oxo-dodecanoyl-ACP + NADPH + H+ <=> 10-methyl-3-hydroxy-dodecanoyl-ACP + NADP in the cytosol. 10-methyl-3-oxo-dodecanoyl-ACP:NADP+ oxidoreductase (EC 1.1.1.0), encoded by KYH44115.1.
- trans-Aconitate + S-Adenosyl-L-methionine <=> (E)-3-(Methoxycarbonyl)pent-2-enedioate + S-Adenosyl-homocysteine in the cytosol. S-adenosyl-L-methionine:(E)-prop-1-ene-1,2,3-tricarboxylate 2'-O-methyltransferase (EC 2.1.1.144), encoded by KYH45691.1.
- 12-methyl-3-oxo-tridecanoyl-ACP + NADPH + H+ <=> 12-methyl-3-hydroxy-tridecanoyl-ACP + NADP in the cytosol. 12-methyl-3-oxo-tridecanoyl-ACP:NADP+ oxidoreductase (EC 1.1.1.0), encoded by KYH44115.1.
- ATP + PPi + H+ <=> ADP + Triphosphate in the cytosol. polyphosphate kinase (EC 2.7.4.1), encoded by KYH42923.1.
- AMP + Triphosphate <=> ADP + PPi in the cytosol. adenylate kinase (Inorganic triphosphate), encoded by KYH46075.1.
- Reduced-Flavoproteins + 2 Cbi(II) + 2 ATP <=> Oxidized-Flavoproteins + 3 H+ + 2 Triphosphate + 2 Adenosyl cobinamide in the cytosol. rxn42230_c0 (EC 2.5.1.17), encoded by KYH45812.1.
- 5-methyl-trans-hex-2-enoyl-ACP + NADH + H+ => 5-methyl-hexanoyl-ACP + NAD in the cytosol. 5-methyl-trans-hex-2-enoyl-ACP:NAD+ oxidoreductase (A-specific) (EC 1.3.1.0), encoded by KYH44414.1.
- H2O + TTP => PPi + 2 H+ + dTMP in the cytosol. Nucleoside triphosphate pyrophosphorylase (dttp) (EC 3.6.1.-), encoded by KYH45698.1.
- 2-Oxobutyrate + 2-Hydroxyethyl-ThPP <=> TPP + 2-Aceto-2-hydroxybutanoate in the cytosol. (S)-2-Aceto-2-hydroxybutanoate pyruvate-lyase (carboxylating) (EC 2.2.1.6), encoded by KYH45771.1 and KYH46323.1.
- H2O + 5-Hydroxyisourate => CO2 + H+ + (R)-Allantoin in the cytosol. rxn04132, no gene assigned.
- H2O + 5-Hydroxyisourate => CO2 + H+ + Allantoin in the cytosol. rxn04133, no gene assigned.
- H2O + Allantoin <=> Allantoate in the cytosol. Allantoin amidohydrolase (EC 3.5.2.5), encoded by KYH44929.1.
- Enterobactin + fe3 => Fe-enterochlin in the extracellular space. enterobactin Fe(III) binding (spontaneous), no gene assigned.
- 2 S + Dethiobiotin => H+ + BIOT + H2S in the cytosol. biotin synthase, no gene assigned.
- 30 UDP-N-acetyl-D-galactosamine + H2O + 30 UDP-glucose => 30 UDP + 30 H+ + 30 UMP + tcam in the cytosol. TECA4S, no gene assigned.
- 1,2-Diacyl-sn-glycerol dioctadecanoyl + UDP-glucose => Monoglucosyl-1,2 distearoylglycerol + UDP in the cytosol. stearoyl-UDP-glucosyltransferase (monoglucosyl), no gene assigned.
- UDP-glucose + Monoglucosyl-1,2 distearoylglycerol => UDP + Diglucosyl-1,2 distearoylglycerol in the cytosol. stearoyl-UDP-glucosyltransferase (diglucosyl), no gene assigned.
- Diglucosyl-1,2 distearoylglycerol + 24 CDPglycerol => 24 CMP + 24 H+ + Stearoyllipoteichoic acid (n=24), linked, unsubstituted in the cytosol. stearoyl-lipoteichoic acid synthesis (n=24), linked, unsubstituted (EC 2.7.8.12), no gene assigned.
- Stearoyllipoteichoic acid (n=24), linked, unsubstituted + 24 UDP-glucose <=> Stearoyllipoteichoic acid (n=24), linked, glucose substituted + 24 UDP in the cytosol. stearoyl-lipoteichoic acid synthesis (n=24), linked, glucose substituted (EC 2.4.1.52), encoded by KYH44978.1.
- 24 UDP-N-acetylglucosamine + Stearoyllipoteichoic acid (n=24), linked, unsubstituted => 24 UDP + Stearoyllipoteichoic acid (n=24), linked, N-acetyl-D-glucosamine in the cytosol. stearoyl-lipoteichoic acid synthesis (n=24), linked, N-acetylglucosamine substituted (EC 2.7.8.-), no gene assigned.
- ATP + 1,2-Diacyl-sn-glycerol dioctadecanoyl => ADP + 1,2-dioctadecanoyl-sn-glycerol 3-phosphate in the cytosol. diacylglycerol kinase (n-C18:0) (EC 2.7.1.107), no gene assigned.
- 1,2-dioctadecanoyl-sn-glycerol 3-phosphate + CTP => CDP-1,2-dioctadecanoylglycerol + PPi + H+ in the cytosol. CDP-diacylglycerol synthetase (n-C18:0) (EC 2.7.7.41), encoded by KYH43202.1.
- H2O + Adenosine 3-5-bisphosphate => Phosphate + AMP in the cytosol. Adenosine 3',5'-bisphosphate 3'-phosphohydrolase (EC 3.1.3.7), no gene assigned.
- 45 CDPglycerol + N-Acetyl-beta-D-mannosaminyl-1,4-N-acetyl-D- glucosaminyldiphosphoundecaprenol => 45 CMP + 45 H+ + Prenol-45n teichoic acid in the cytosol. CDP-glycerol:poly(glycerophosphate) glycerophosphotransferase (EC 2.7.8.12), no gene assigned.
- Prenol-45n teichoic acid + 45 UDP-glucose <=> Prenol-45n teichoic acid-glucose substituted + 45 UDP in the cytosol. Poly(glycerol-phosphate) alpha-glucosyltransferase (EC 2.4.1.52), encoded by KYH44978.1.
- 5-Amino-6--5-phosphoribitylaminouracil + 4--1-D-Ribitylamino-5-aminouracil => Phosphate + 2 6-7-Dimethyl-8--1-D-ribityllumazine in the cytosol. riboflavin synthase alpha chain, no gene assigned.
- Phosphate + Trehalose 6-phosphate => 6-O-phosphonato-alpha-D-glucopyranose + beta-D-Glucose 1-phosphate in the cytosol. trehalose 6-phosphate:phosphate b-D-glucosyltransferase (EC 2.4.1.216), no gene assigned.
- NADP + 6-O-phosphonato-alpha-D-glucopyranose => NADPH + H+ + 6-phospho-D-glucono-1-5-lactone in the cytosol. D-glucose-6-phosphate:NADP+ 1-oxidoreductase (EC 1.1.1.49), no gene assigned.
- Chlorophyll b + NADP => 7(1)-Hydroxychlorophyll a + NADPH + O2 in the cytosol. RXN-7678, no gene assigned.
- H2CO3 + Holo-[carboxylase] + ATP => Carboxybiotin-carboxyl-carrier protein + ADP + Phosphate + H+ in the cytosol. biotin-carboxyl-carrier-protein:carbon-dioxide ligase (ADP-forming) (EC 6.3.4.14), encoded by KYH43015.1 and KYH43015.1.
- Acetyl-CoA + Carboxybiotin-carboxyl-carrier protein => Malonyl-CoA + Holo-[carboxylase] in the cytosol. Acetyl-CoA:carbon-dioxide ligase (ADP-forming) (EC 6.4.1.2), encoded by KYH43005.1 and KYH43005.1.